De Novo Triacylglycerol Biosynthesis TG(20:0/22:2(13Z,16Z)/18:4(6Z,9Z,12Z,15Z)) (SMP0019289, PW020164)

Organism: Homo sapiens
Category: Metabolic

Steps
1. NADH + Dihydroxyacetone phosphate + Hydrogen Ion => NAD + Glycerol 3-phosphate; catalysed by Glycerol-3-phosphate dehydrogenase [NAD(+)], cytoplasmic (GPD1)
2. Eicosanoyl-CoA + Glycerol 3-phosphate => Coenzyme A + LPA(20:0/0:0); catalysed by Glycerol-3-phosphate acyltransferase 1, mitochondrial (GPAM)
3. LPA(20:0/0:0) + Docosadienoyl-CoA => Coenzyme A + PA(20:0/22:2(13Z,16Z)); catalysed by 1-acyl-sn-glycerol-3-phosphate acyltransferase alpha (AGPAT1)
4. Water + PA(20:0/22:2(13Z,16Z)) => DG(20:0/22:2(13Z,16Z)/0:0) + Phosphate; catalysed by Phosphatidate phosphatase LPIN1 (LPIN1)
5. DG(20:0/22:2(13Z,16Z)/0:0) + Stearidonoyl-CoA => Coenzyme A + TG(20:0/22:2(13Z,16Z)/18:4(6Z,9Z,12Z,15Z)); catalysed by Diacylglycerol O-acyltransferase 1 (DGAT1)

Linked pathways
Glycolysis via Dihydroxyacetone phosphate

Proteins
Glycerol-3-phosphate acyltransferase 1, mitochondrial (GPAM, Q9HCL2); Glycerol-3-phosphate dehydrogenase [NAD(+)], cytoplasmic (GPD1, P21695); 1-acyl-sn-glycerol-3-phosphate acyltransferase alpha (AGPAT1, Q99943); Diacylglycerol O-acyltransferase 1 (DGAT1, O75907); Phosphatidate phosphatase LPIN1 (LPIN1, Q14693)

Metabolites
Coenzyme A; DG(20:0/22:2(13Z,16Z)/0:0); Dihydroxyacetone phosphate; Docosadienoyl-CoA; Eicosanoyl-CoA; Glycerol 3-phosphate; Hydrogen Ion; LPA(20:0/0:0); NAD; NADH; PA(20:0/22:2(13Z,16Z)); Phosphate; Stearidonoyl-CoA; TG(20:0/22:2(13Z,16Z)/18:4(6Z,9Z,12Z,15Z)); Water

Description
A triglyceride (TG, triacylglycerol, TAG, or triacylglyceride) is an ester derived from glycerol and three fatty acids. Triglycerides are the main constituents of body fat in humans and other animals, as well as vegetable fat. They are also present in the blood to enable the bidirectional transference of adipose fat and blood glucose from the liver, and are a major component of human skin oils. (Wikipedia) De novo biosynthesis of triglycerides is also known as the phosphatidic acid pathway, and it is mainly associated with the liver and adipose tissue. All membrane-localized enzymes are coloured dark green in the image. First, dihydroxyacetone phosphate (or glycerone phosphate) from glycolysis is used by the cytosolic enzyme glycerol-3-phosphate dehydrogenase [NAD(+)] to synthesize sn-glycerol 3-phosphate. Second, the mitochondrial outer membrane enzyme glycerol-3-phosphate acyltransferase esterifies an acyl-group to the sn-1 position of sn-glycerol 3-phosphate to form 1-acyl-sn-glycerol 3-phosphate (lysophosphatidic acid or LPA). The next three steps are localized to the endoplasmic reticulum membrane. The enzyme 1-acyl-sn-glycerol-3-phosphate acyltransferase converts LPA into phosphatidic acid (1,2-diacyl-sn-glycerol 3-phosphate) by esterifying an acyl-group to the sn-2 position of the glycerol backbone. Next, magnesium-dependent phosphatidate phosphatase catalyzes the conversion of phosphatidic acid into diacylglycerol. Last, the enzyme diacylglycerol O-acyltransferase synthesizes triacylglycerol from diacylglycerol and a fatty acyl-CoA.

References
PMID 18238778, PMID 21873652, PMID 16214399, PMID 8944226, PMID 24549054, PMID 7772607, PMID 14702039, PMID 17974005